Fructose and mannose metabolism in Erysipelotrichaceae bacterium 5_2_54FAA
Subsystem of AGORA 1.03 Erysipelotrichaceae bacterium 5_2_54FAA, a genome-scale metabolic model of Erysipelotrichaceae bacterium 5_2_54FAA. It holds 4 reactions and 11 genes.

1. D-Fructose 1-Phosphate D-Glyceraldehyde-3-Phosphate-Lyase (FBA2), EC 4.1.2.13
   D-Fructose 1-phosphate <=> Dihydroxyacetone phosphate + D-Glyceraldehyde  (cytosol)
   Genes: 552396.3.peg.1389 or (552396.3.peg.1500 and 552396.3.peg.1501) or 552396.3.peg.1933 or 552396.3.peg.50

2. mannitol-1-phosphate 5-dehydrogenase (M1PD), EC 1.1.1.17
   D-Mannitol 1-phosphate + NAD+ <=> D-Fructose 6-phosphate + H+ + NADH  (cytosol)
   Genes: 552396.3.peg.520

3. Mannose-6-Phosphate Isomerase (MAN6PI), EC 5.3.1.8
   D-Mannose 6-phosphate <=> D-Fructose 6-phosphate  (cytosol)
   Genes: 552396.3.peg.2137 or 552396.3.peg.2167 or 552396.3.peg.2181 or 552396.3.peg.515

4. Phosphomannomutase (PMANM), EC 5.4.2.8
   D-Mannose 1-phosphate <=> D-Mannose 6-phosphate  (cytosol)
   Genes: 552396.3.peg.9